One subsystem of 1973156.3 (emmamglass/bacterialvaginosis_interactions), a genome-scale metabolic model of Gardnerella sp. KA00735: 12 reactions and 11 genes.
The model file names no subsystems; reactions are grouped by the subsystem or pathway that their identifiers have in BiGG, VMH, KEGG or MetaCyc, so a group may be only a fragment of its pathway.
The model names genes by KEGG entries, such as gvh:HMPREF9231_0776. These are probably homologs, not this organism's own genes.

1. L-O-Phosphoserine phosphohydrolase, EC 3.1.3.3
   phosphoserine + H2O => Phosphate + L-Serine  (cytosol)
   Genes: gvh:HMPREF9231_0776

2. L-Serine Ammonia-Lyase, EC 4.2.1.13, 4.3.1.17, 4.3.1.19
   L-Serine => NH3 + Pyruvate  (cytosol)
   Genes: gva:HMPREF0424_0569

3. 5,10-Methylenetetrahydrofolate:glycine hydroxymethyltransferase, EC 2.1.2.1
   L-Serine + Tetrahydrofolate <=> H2O + Glycine + 5-10-Methylenetetrahydrofolate  (cytosol)
   Genes: emt:CPZ25_004365

4. L-Threonine Acetaldehyde-Lyase (Glycine-Forming), EC 4.1.2.5
   L-Threonine <=> Glycine + Acetaldehyde  (cytosol)

5. L-Serine Hydro-Lyase [Adding 1-C-(Indol-3-Yl)Glycerol 3-Phosphate; L-Tryptophan And Glyceraldehyde-3-Phosphate-Forming], EC 4.2.1.20
   L-Serine + Indoleglycerol phosphate <=> H2O + L-Tryptophan + Glyceraldehyde3-phosphate  (cytosol)

6. Homoserine Dehydrogenase, EC 1.1.1.3
   L-Homoserine + NAD <=> NADH + H+ + L-Aspartate4-semialdehyde  (cytosol)
   Genes: gva:HMPREF0424_1231

7. Aspartate-Semialdehyde Dehydrogenase, EC 1.2.1.11
   4-Phospho-L-aspartate + NADPH + H+ <=> L-Aspartate4-semialdehyde + NADP + Phosphate  (cytosol)
   Genes: gva:HMPREF0424_0130 or kci:CKCE_0405

8. Homoserine Dehydrogenase, EC 1.1.1.3
   NADP + L-Homoserine <=> NADPH + H+ + L-Aspartate4-semialdehyde  (cytosol)
   Genes: gva:HMPREF0424_1231

9. L-2,4-diaminobutyrate:2-oxoglutarate 4-aminotransferase, EC 2.6.1.-, 2.6.1.76
   L-Glutamate + L-Aspartate4-semialdehyde <=> L-2,4-Diaminobutyrate + 2-Oxoglutarate  (cytosol)
   Genes: mmob:F6R98_00885

10. Aspartate Kinase, EC 2.7.2.4
   ATP + L-Aspartate <=> ADP + 4-Phospho-L-aspartate  (cytosol)
   Genes: gvg:HMPREF0421_20042 or blo:BL0493

11. ATP:L-homoserine O-phosphotransferase, EC 2.7.1.39
   ATP + L-Homoserine => ADP + H+ + O-Phospho-L-homoserine  (cytosol)
   Genes: gvg:HMPREF0421_20316

12. O-Phospho-L-homoserine phospho-lyase (adding water), EC 4.2.3.1, 4.2.99.2
   O-Phospho-L-homoserine + H2O => L-Threonine + Phosphate  (cytosol)
   Genes: gva:HMPREF0424_1019

Subsystem: Glycine, serine and threonine metabolism